One subsystem of EMBL GEMs Bacteroides ovatus ATCC 8483, a genome-scale metabolic model of Bacteroides ovatus ATCC 8483: 16 reactions and 12 genes.
The model file names no subsystems; reactions are grouped by the subsystem or pathway that their identifiers have in BiGG, VMH, KEGG or MetaCyc, so a group may be only a fragment of its pathway.

reaction | equation | compartment | EC | gene rule | PMID
Homoserine O trans acetylase | Acetyl-CoA + L-Homoserine <=> Coenzyme A + O Acetyl L homoserine | cytosol | 2.3.1.31 | metA [WP_004299113_1] or Bovatus_RS11545 [WP_004299135_1] | -
O acetylhomoserine  thiol  lyase | Hydrogen sulfide + O Acetyl L homoserine => Acetate + H+ + L-Homocysteine | cytosol | 2.5.1.49 | Bovatus_RS09470 [WP_004296826_1] or Bovatus_RS11545 [WP_004299135_1] or Bovatus_RS24125 [WP_004319722_1] | -
Adenosylhomocysteinase | S-Adenosyl-L-homocysteine + H2O <=> Adenosine + L-Homocysteine | cytosol | 3.3.1.1 | ahcY [WP_004302401_1] | -
Methionine synthase | 5-Methyltetrahydrofolate + L-Homocysteine => H+ + L-Methionine + 5,6,7,8-Tetrahydrofolate | cytosol | 2.1.1.13 | metH [WP_004296934_1] or Bovatus_RS00965 [WP_004297443_1] | -
Methionine adenosyltransferase | ATP + H2O + L-Methionine => S-Adenosyl-L-methionine + Phosphate + Diphosphate | cytosol | 2.5.1.6 | metK [WP_004298895_1] | -
Cytosine 5 methyltransferase | S-Adenosyl-L-methionine + Cytosine <=> S-Adenosyl-L-homocysteine + H+ + 5-Methylcytosine | cytosol | 2.1.1.37 | - | -
S-adenosylhomocysteine nucleosidase | S-Adenosyl-L-homocysteine + H2O => Adenine + S-Ribosyl-L-homocysteine | cytosol | 3.2.2.9 | Bovatus_RS22875 [WP_004301937_1] | -
Methionine oxidation (spontaneous) | Hydrogen peroxide + L-Methionine => H2O + L-Methionine Sulfoxide | cytosol | - | none (spontaneous) | -
L-methionine-S-oxide reductase | L-Methionine Sulfoxide + Reduced thioredoxin => H2O + L-Methionine + Oxidized thioredoxin | cytosol | 1.8.4.14 | msrB [WP_004296207_1] | -
Methionine oxidation 2 (spontaneous) | Hydrogen peroxide + L-Methionine => H2O + L-methionine-R-sulfoxide | cytosol | - | none (spontaneous) | -
L-methionine-R-sulfoxide reductase | L-methionine-R-sulfoxide + Reduced thioredoxin => H2O + L-Methionine + Oxidized thioredoxin | cytosol | 1.8.4.14 | msrB [WP_004296207_1] | -
METS | 5-Methyltetrahydrofolate + L-Homocysteine => L-Methionine + 5,6,7,8-Tetrahydrofolate | cytosol | 2.1.1.13 | metH [WP_004296934_1] | -
Homoserine O-succinyltransferase | L-Homoserine + Succinyl-CoA => Coenzyme A + O-Succinyl-L-homoserine | cytosol | 2.3.1.46 | metA [WP_004299113_1] | -
O-succinylhomoserine lyase (L-cysteine) | L-Cysteine + O-Succinyl-L-homoserine => L-Cystathionine + H+ + Succinate | cytosol | 2.5.1.48 | Bovatus_RS24125 [WP_004319722_1] | -
Cystathionine b-lyase | L-Cystathionine + H2O => L-Homocysteine + Ammonium + Pyruvate | cytosol | 4.4.1.8 | Bovatus_RS07000 [WP_004297065_1] or Bovatus_RS21495 [WP_004301548_1] | -
O-succinylhomoserine lyase (H2S) | Hydrogen sulfide + O-Succinyl-L-homoserine => H+ + L-Homocysteine + Succinate | cytosol | 2.5.1.48 | Bovatus_RS11545 [WP_004299135_1] | -

Subsystem: Methionine Metabolism